Pathway: RNA degradation - kgo
KEGG pathway kgo03018
Organism: kgo
Derived from the reference map by orthology, which does not show that the pathway is active here.
Class: Genetic Information Processing > Folding, sorting and degradation

[Genes]
- CEW81_05050: phosphopyruvate hydratase [K01689; EC 4.2.1.11]
- pnp (CEW81_03010): polyribonucleotide nucleotidyltransferase [K00962; EC 2.7.7.8]
- CEW81_22445: hypothetical protein [K12573; EC 3.1.13.1]
- CEW81_21010: molecular chaperone DnaK [K04043]
- CEW81_22485: RNA-binding protein Hfq [K03666]
